One subsystem of AGORA2 Alloscardovia omnicolens 1036 GVAG 103 587 17548 30 31, a genome-scale metabolic model of Alloscardovia omnicolens 1036 GVAG 103 587 17548 30 31, version 2.01: 10 reactions and 10 genes.

1. 5-deoxyadenosine nuclosidase
   5-Deoxyadenosine + H2O → 5-deoxyribose + Adenine  (cytosol)

2. acetylornithine transaminase, EC 2.6.1.11
   N(2)-acetyl-L-ornithine + 2-Oxoglutarate ⇌ 2-acetamido-5-oxopentanoate + L-glutamate  (cytosol)
   Genes: AC986_RS00810
   MetaNetX MNXR30610

3. glutamate 5-kinase, EC 2.7.2.11
   ATP + L-glutamate → ADP + L-Glutamate 5-phosphate  (cytosol)
   Genes: AC986_RS01870
   MetaNetX MNXR32778

4. Glutamate-5-semialdehyde dehydrogenase, reversible, EC 1.2.1.41
   L-Glutamate 5-phosphate + H+ + NADPH ⇌ L-Glutamate 5-semialdehyde + NADP+ + phosphate  (cytosol)
   Genes: AC986_RS00745
   MetaNetX MNXR2454

5. ornithine transacetylase, EC 2.3.1.35
   N(2)-acetyl-L-ornithine + L-glutamate ⇌ N-acetyl-L-glutamate(2-) + Ornithine  (cytosol)
   Genes: AC986_RS00820
   MetaNetX MNXR32051

6. acetylglutamate kinase, EC 2.7.2.8
   N-acetyl-L-glutamate(2-) + ATP → N-acetyl-L-gamma-glutamyl phosphate(3-) + ADP  (cytosol)
   Genes: AC986_RS00815
   MetaNetX MNXR382

7. L-Erythro-4-Hydroxyglutamate:2-Oxoglutarate Aminotransferase, EC 2.6.1.1
   2-Oxoglutarate + erythro-4-hydroxy-L-glutamate(1-) → 4-hydroxy-2-oxoglutarate(2-) + L-glutamate  (cytosol)
   Genes: AC986_RS01865 or AC986_RS05910
   MetaNetX MNXR33771

8. methylthioadenosine nucleosidase, EC 3.2.2.16
   5-Methylthioadenosine + H2O → 5-Methylthio-D-ribose + Adenine  (cytosol)
   Genes: (AC986_RS06480 or AC986_RS01590) and (AC986_RS01590 or AC986_RS06480)
   MetaNetX MNXR3638

9. L-ProlineNADP+ 5-oxidoreductase, EC 1.5.1.2
   NADP+ + L-proline ⇌ 1-Pyrroline-5-carboxylate + 2 H+ + NADPH  (cytosol)
   Genes: AC986_RS06635
   MetaNetX MNXR7299

10. L-ProlineNAD+ 5-Oxidoreductase, EC 1.5.1.2, 1.5.99.8
   NAD+ + L-proline → 1-Pyrroline-5-carboxylate + 2 H+ + NADH  (cytosol)
   Genes: AC986_RS06635
   Rhea 14108; KEGG R01248; MetaNetX MNXR102303

Subsystem: Arginine and proline metabolism